Cysteine and methionine metabolism in Mycoplasma crocodyli MP145
Subsystem of KBase model GCF_000025845.1, a genome-scale metabolic model of Mycoplasma crocodyli MP145. It holds 4 reactions and 2 genes.
The model file names no subsystems; reactions are grouped by the subsystem or pathway that their identifiers have in BiGG, VMH, KEGG or MetaCyc, so a group may be only a fragment of its pathway.

1. L-Cysteine hydrogen-sulfide-lyase (deaminating; pyruvate-forming), EC 4.1.99.1, 4.4.1.1, 4.4.1.28
   NH3 + Pyruvate + H+ + H2S => H2O + L-Cysteine  (cytosol)
   KEGG R00782

2. 5-Methyltetrahydrofolate:L-homocysteine S-methyltransferase, EC 2.1.1.13
   Homocysteine + 5-Methyltetrahydrofolate => L-Methionine + Tetrahydrofolate  (cytosol)
   KEGG R00946

3. ATP:L-methionine S-adenosyltransferase, EC 2.5.1.6
   H2O + ATP + L-Methionine => Phosphate + PPi + S-Adenosyl-L-methionine + H+  (cytosol)
   Genes: MCRO_RS00540
   KEGG R00177

4. L-methionine:oxidized-thioredoxin S-oxidoreductase, EC 1.8.4.13, 1.8.4.14
   H2O + L-Methionine + trdox <=> L-Methionine S-oxide + trdrd  (cytosol)
   Genes: MCRO_RS03030
   KEGG R02025

Genes: MCRO_RS00540, MCRO_RS03030